iCN718 strain model 470.2931: genome-scale metabolic model of Acinetobacter baumannii strain 470.2931
A strain model derived from iCN718 by gene presence; gene names are those of the reference strain.

The model has 1011 reactions, 888 metabolites and 691 genes. Metabolites by compartment: cytosol 767, extracellular space 119, periplasm 1, endoplasmic reticulum 1.

Subsystems (reactions, genes):
- Extracellular exchange: 119, 0
- Reactions with no subsystem: 67, 28
- Purine metabolism: 41, 27
- Pyrimidine metabolism: 27, 15
- Phenylalanine, tyrosine and tryptophan biosynthesis: 25, 27
- Glycerophospholipid metabolism: 24, 29
- Glycine, serine and threonine metabolism: 20, 36
- Urea cycle and metabolism of amino groups: 20, 25
- Porphyrin and chlorophyll metabolism: 20, 13
- Pyruvate metabolism: 19, 28
- Arginine and proline metabolism: 18, 13
- Histidine metabolism: 18, 28
- Nicotinate and nicotinamide metabolism: 18, 16
- Glycolysis/ Gluconeogenesis: 17, 30
- Tyrosine metabolism: 17, 38
- Ubiquinone biosynthesis: 16, 8
- Butanoate metabolism: 15, 42
- Valine, leucine and isoleucine biosynthesis: 14, 15
- Purine metabolism (De novo): 14, 15
- Valine, leucine and isoleucine degradation: 14, 28
- Folate biosynthesis: 14, 13
- Nitrogen metabolism: 13, 15
- Lipopolysaccharide biosynthesis: 13, 13
- Cysteine metabolism: 12, 10
- TCA cycle: 11, 17
- Pentose phosphate pathway: 11, 11
- Methionine metabolism: 11, 11
- Lysine biosynthesis: 11, 14
- Tryptophan metabolism: 11, 18
- Peptidoglycan biosynthesis: 11, 9
- Vitamin B6 metabolism: 11, 7
- Pantothenate and CoA biosynthesis: 11, 10
- Aminosugars metabolism: 10, 8
- Propanoate metabolism: 10, 24
- Biosynthesis of steroids: 10, 7
- Phenylalanine metabolism: 10, 26
- Riboflavin metabolism: 10, 8
- Glyoxylate and dicarboxylate metabolism: 9, 10
- Fatty acid metabolism: 9, 14
- Thiamine metabolism: 9, 8
- One carbon pool by folate: 9, 7
- Pyrimidine metabolism (De novo): 8, 7
- Alanine and aspartate metabolism: 8, 10
- Intracellular demand: 8, 0
- Oxidative phosphorylation: 7, 29
- Glycerolipid metabolism: 7, 10
- Glutamate metabolism: 7, 13
- Selenoamino acid metabolism: 7, 8
- Fructose and mannose metabolism: 6, 16
- Sulfur metabolism: 6, 6
- Biotin metabolism: 6, 5
- Nucleotide sugars metabolism: 5, 1
- beta-Alanine metabolism: 5, 7
- Glutathione metabolism: 5, 8
- Lysine degradation: 5, 4
- Fatty acid biosynthesis: 4, 16
- Starch and sucrose metabolism: 3, 2
- Aminophosphonate metabolism: 3, 5
- FUM transport: 3, 3
- ALA transport: 3, 1
- ARG transport: 3, 1
- ASN transport: 3, 0
- GLN transport: 3, 0
- GLU transport: 3, 6
- GLY transport: 3, 0
- PRO transport: 3, 4
- Galactose metabolism: 2, 2
- D-Glutamine and D-glutamate metabolism: 2, 4
- D-Alanine metabolism: 2, 3
- Biomass and maintenance functions: 2, 0
- MAL transport: 2, 2
- SUCC transport: 2, 1
- ASP transport: 2, 5
- CYS transport: 2, 0
- HIS transport: 2, 4
- ILE transport: 2, 1
- LEU transport: 2, 1
- LYS transport: 2, 5
- MET transport: 2, 6
- PHE transport: 2, 4
- SER transport: 2, 0
- THR transport: 2, 0
- TYR transport: 2, 3
- VAL transport: 2, 1
- Cyanoamino acid metabolism: 2, 1
- Transport, Extracellular: 2, 2
- Pentose and glucuronate interconversions: 1, 1
- Ascorbate and aldarate metabolism: 1, 4
- Inositol metabolism: 1, 2
- Taurine and hypotaurine metabolism: 1, 1
- Coenzymes and prosthetic groups: 1, 2
- IMAL transport: 1, 0
- FRU transport: 1, 0
- GLC transport: 1, 0
- GLUC transport: 1, 0
- MLT transport: 1, 0
- MNT transport: 1, 0
- NAGA transport: 1, 0
- SUC transport: 1, 0
- TRE transport: 1, 0
- 2PG transport: 1, 0
- 3PG transport: 1, 0
- AKG transport: 1, 1
- CIT transport: 1, 0
- FORMATE transport: 1, 0
- ICIT transport: 1, 0
- GLYCOLATE transport: 1, 0
- NO3 transport: 1, 3
- PI transport: 1, 1
- SLF transport: 1, 4
- DALA transport: 1, 0
- DGLU transport: 1, 0
- TRP transport: 1, 3
- DSER transport: 1, 0
- ORN transport: 1, 1
- PTRC transport: 1, 0
- SPRMD transport: 1, 0
- UREA transport: 1, 0
- CHOLINE transport: 1, 4
- ADN transport: 1, 0
- CYTD transport: 1, 0
- DA transport: 1, 0
- DC transport: 1, 0
- DG transport: 1, 0
- DT transport: 1, 0
- DU transport: 1, 0
- GSN transport: 1, 0
- URI transport: 1, 0
- CT transport: 1, 2
- XAN transport: 1, 1
- URA transport: 1, 3
- TR transport: 1, 7
- ETHA transport: 1, 0
- BETAINE transport: 1, 1
- BZ transport: 1, 0
- Glycolysis/Gluconeogensis/Butanoate metabolism: 1, 0
- Fatty acid biosynthesis             (nonanoic acid; c9:0): 1, 8
- Fatty acid biosynthesis             (decanoic acid; c10:0): 1, 8
- Fatty acid biosynthesis         (undecanoic acid; c11:0): 1, 8
- Fatty acid biosynthesis         (dodecanoic acid; c12:0): 1, 8
- Fatty acid biosynthesis           (tridecanoic acid; c13:0): 1, 8
- Fatty acid biosynthesis       (tetradecanoic acid; c14:0): 1, 8
- Fatty acid biosynthesis     (pentadecanoic acid; c15:0): 1, 8
- Fatty acid biosynthesis     (pentadecenoic acid; c15:1): 1, 8
- Fatty acid biosynthesis      (hexadecanoic acid; c16:0): 1, 8
- Fatty acid biosynthesis      (hexadecenoic acid; c16:1): 1, 8
- Fatty acid biosynthesis     (heptadecanoic acid; c17:0): 1, 8
- Fatty acid biosynthesis     (heptadecenoic acid; c17:1): 1, 8
- Fatty acid biosynthesis      (octadecanoic acid; c18:0): 1, 8
- Fatty acid biosynthesis      (octadecenoic acid; c18:1): 1, 8
- Fatty acid biosynthesis     (nonadecanoic acid; c19:0): 1, 8
- Fatty acid biosynthesis     (nonadecenoic acid; c19:1): 1, 8
- Fatty acid biosynthesis          (eicosanoic acid; c20:0): 1, 8
- Fatty acid metabolism           (decanoic acid; c10:0): 1, 24
- Fatty acid metabolism           (dodecanoic acid; c12:0): 1, 24
- Fatty acid metabolism        (tetradecanoic acid; c14:0): 1, 24
- Fatty acid metabolism      (pentadecanoic acid; c15:0): 1, 24
- Fatty acid metabolism       (hexadecanoic acid; c16:0): 1, 24
- Fatty acid metabolism       (hexadecenoic acid; c16:1): 1, 24
- Fatty acid metabolism       (heptadecanoic acid; c17:0): 1, 24
- Fatty acid metabolism       (heptadecenoic acid; c17:1): 1, 24
- Fatty acid metabolism        (octadecanoic acid; c18:0): 1, 24
- Fatty acid metabolism        (octadecenoic acid; c18:1): 1, 24
- Intracellular source/sink: 1, 0

Biomass reaction BIOMASS__3: 46 ATP C10H12N5O13P3 + 0.03 Cav c + 0.02 Lipids c + 0.005 Lps c + 0.027 Peptido + 0.04 Phospholipid c + 0.6 protein + 0.19 RNA c => 46 ADP C10H12N5O10P2 + Biomass: total + 46 Phosphate